Peptidoglycan biosynthesis in Elusimicrobium minutum Pei191
Subsystem of KBase model GCF_000020145.1, a genome-scale metabolic model of Elusimicrobium minutum Pei191. It holds 7 reactions and 4 genes.
The model file names no subsystems; reactions are grouped by the subsystem or pathway that their identifiers have in BiGG, VMH, KEGG or MetaCyc, so a group may be only a fragment of its pathway.

- H2O + Bactoprenyl diphosphate → Phosphate + 2 H+ + Undecaprenylphosphate in the cytosol. Undecaprenyl-diphosphate phosphohydrolase (EC 3.6.1.27), encoded by EMIN_RS06560.
- Undecaprenylphosphate + UDPMurAc(oyl-L-Ala-D-gamma-Glu-L-Lys-D-Ala-D-Ala) ⇌ UMP + MurAc(oyl-L-Ala-D-gamma-Glu-L-Lys-D-Ala-D-Ala)-diphospho- undecaprenol in the cytosol. UDPMurAc(oyl-L-Ala-D-gamma-Glu-L-Lys-D-Ala-D-Ala):undecaprenyl-phosphate phospho-N-acetylmuramoyl-pentapeptide-transferase (EC 2.7.8.13), encoded by EMIN_RS06375.
- Undecaprenylphosphate + UDP-N-acetylmuramoyl-L-alanyl-D-glutamyl-6-carboxy-L-lysyl-D-alanyl- D-alanine ⇌ UMP + Undecaprenyl-diphospho-N-acetylmuramoyl-L-alanyl-D-glutamyl-meso-2-6-diaminopimeloyl-D-alanyl-D-alanine in the cytosol. UDP-N-acetylmuramoyl-L-alanyl-gamma-D-glutamyl-meso-2,6-diaminopimeloyl-D-alanyl-D-alanine:undecaprenyl-phosphate phospho-N-acetylmuramoyl-pentapeptide-transferase (EC 2.7.8.13), encoded by EMIN_RS06375.
- UDP-N-acetylglucosamine + Undecaprenyl-diphospho-N-acetylmuramoyl-L-alanyl-D-glutamyl-meso-2-6-diaminopimeloyl-D-alanyl-D-alanine ⇌ UDP + Undecaprenyl-diphospho-N-acetylmuramoyl--N-acetylglucosamine-L-ala-D-glu-meso-2-6-diaminopimeloyl-D-ala-D-ala in the cytosol. UDP-N-acetyl-D-glucosamine:undecaprenyl-diphospho-N-acetylmuramoyl-L-alanyl-gamma-D-glutamyl-meso-2,6-diaminopimeloyl-D-alanyl-D-alanine 4-beta-N-acetylglucosaminlytransferase (EC 2.4.1.227), encoded by EMIN_RS06365.
- ATP + NH3 + Undecaprenyl-diphospho-N-acetylmuramoyl--N-acetylglucosamine-L-ala-D-glu-meso-2-6-diaminopimeloyl-D-ala-D-ala → ADP + Phosphate + H+ + Undecaprenyl-diphospho-N-acetylmuramoyl-(N-acetylglucosamine)-L-alanyl-D-glutaminyl-meso-2,6-diaminopimeloyl-D-alanyl-D-alanine in the cytosol. Undecaprenyl-diphospho-N-acetylmuramoyl-(N-acetylglucosamine)- (EC 6.3.1.2), encoded by EMIN_RS03975.
- UDP-N-acetylglucosamine + MurAc(oyl-L-Ala-D-gamma-Glu-L-Lys-D-Ala-D-Ala)-diphospho- undecaprenol ⇌ UDP + Undecaprenyl-diphospho-N-acetylmuramoyl-(N-acetylglucosamine)-L-alanyl-gamma-D-glutamyl-L-lysyl-D-alanyl-D-alanine in the cytosol. UDP-N-acetyl-D-glucosamine:N-acetyl-alpha-D-muramyl(oyl-L-Ala-gamma-D-Glu-L-Lys-D-Ala-D-Ala)-diphosphoundecaprenol 4-beta-N-acetylglucosaminlytransferase (EC 2.4.1.227), encoded by EMIN_RS06365.
- ATP + NH3 + Undecaprenyl-diphospho-N-acetylmuramoyl-(N-acetylglucosamine)-L-alanyl-gamma-D-glutamyl-L-lysyl-D-alanyl-D-alanine → ADP + Phosphate + H+ + Undecaprenyl-diphospho-N-acetylmuramoyl-(N-acetylglucosamine)-L-alanyl-D-isoglutaminyl-L-lysyl-D-alanyl-D-alanine in the cytosol. Undecaprenyl-diphospho-N-acetylmuramoyl-(N-acetylglucosamine)-L-alanyl-gamma-D-glutamyl-L-lysyl-D-alanyl-D-alanine:ammonia ligase (ADP-forming) (EC 6.3.5.-), encoded by EMIN_RS03975.